AGORA2 Bacillus cereus BAG4X2 1: Squalene and cholesterol synthesis
Organism: Bacillus cereus BAG4X2 1
4 reactions and 7 genes.

1. Diphosphomevalonate Decarboxylase, Cytosol
   (R)-5-Diphosphomevalonate + ATP => ADP + CO2 + Isopentenyl diphosphate + phosphate  (cytosol)
   Genes: WP_000252625.1

2. Isopentenyl-Diphosphate D-Isomerase, EC 5.3.3.2
   Isopentenyl diphosphate <=> Dimethylallyl diphosphate  (cytosol)
   Genes: IEA_RS19790

3. (2E,6E)-farnesyl-diphosphate diphosphate-lyase(alpha-farnesene-forming)
   Farnesyl diphosphate <=> alpha-Farnesene + Diphosphate  (cytosol)
   Genes: IEA_RS19705 or IEA_RS13130 or WP_001269353.1 or WP_001269419.1

4. Hydroxymethylglutaryl CoA reductase (ir), EC 1.1.1.88
   2 H+ + Hydroxymethylglutaryl-CoA + 2 NADH => CoA + (R)-mevalonate + 2 NAD+  (cytosol)
   Genes: IEA_RS15235

Genes: WP_000252625.1, IEA_RS19705, IEA_RS13130, WP_001269353.1, WP_001269419.1, IEA_RS15235, IEA_RS19790